A KEGG organism pathway
Organism: Pectobacterium carotovorum subsp. carotovorum PCC21 (Prokaryotes > Bacteria > Enterobacteria > Pectobacterium) (part 2 of 9)
Genes are placed on KEGG's reference pathway by orthology. The organism may not use every step.

## Reaction sequence 5
Step 10: 1-(5'-Phosphoribosyl)-5-amino-4-imidazolecarboxamide <=> 1-(5'-Phosphoribosyl)-5-formamido-4-imidazolecarboxamide. 10-Formyltetrahydrofolate + 1-(5'-Phosphoribosyl)-5-amino-4-imidazolecarboxamide <=> Tetrahydrofolate + 1-(5'-Phosphoribosyl)-5-formamido-4-imidazolecarboxamide (R04560, EC 2.1.2.3). Catalysed by phosphoribosylaminoimidazolecarboxamide formyltransferase / IMP cyclohydrolase: PCC21_002310.
Step 11: 1-(5'-Phosphoribosyl)-5-formamido-4-imidazolecarboxamide <=> IMP. IMP + H2O <=> 1-(5'-Phosphoribosyl)-5-formamido-4-imidazolecarboxamide (R01127, EC 3.5.4.10). Catalysed by phosphoribosylaminoimidazolecarboxamide formyltransferase / IMP cyclohydrolase: PCC21_002310.

## Reaction sequence 6
Step 1: beta-D-Glucose 6-phosphate <=> D-Glucono-1,5-lactone 6-phosphate. beta-D-Glucose 6-phosphate + NADP+ <=> D-Glucono-1,5-lactone 6-phosphate + NADPH + H+ (R02736, EC 1.1.1.363, 1.1.1.49). Catalysed by glucose-6-phosphate 1-dehydrogenase: PCC21_018390. Alternatively: beta-D-Glucose 6-phosphate + NAD+ <=> D-Glucono-1,5-lactone 6-phosphate + NADH + H+ (R10907, EC 1.1.1.363). Catalysed by glucose-6-phosphate 1-dehydrogenase: PCC21_018390.
Step 2: D-Glucono-1,5-lactone 6-phosphate <=> 6-Phospho-D-gluconate. D-Glucono-1,5-lactone 6-phosphate + H2O <=> 6-Phospho-D-gluconate (R02035, EC 3.1.1.31). Catalysed by 6-phosphogluconolactonase: PCC21_013130, PCC21_033260.
Step 3: 6-Phospho-D-gluconate <=> D-Ribulose 5-phosphate. 6-Phospho-D-gluconate + NADP+ <=> D-Ribulose 5-phosphate + CO2 + NADPH + H+ (R01528, EC 1.1.1.44). Catalysed by 6-phosphogluconate dehydrogenase: PCC21_013500. Alternatively: 6-Phospho-D-gluconate + NAD+ <=> D-Ribulose 5-phosphate + CO2 + NADH + H+ (R10221, EC 1.1.1.343). Catalysed by 6-phosphogluconate dehydrogenase: PCC21_013500.
Step 4: D-Ribulose 5-phosphate <=> D-Xylulose 5-phosphate (R01529, EC 5.1.3.1). Catalysed by ribulose-phosphate 3-epimerase: PCC21_038720.
Step 5: From the product of step 3: D-Ribulose 5-phosphate <=> D-Ribose 5-phosphate. D-Ribose 5-phosphate <=> D-Ribulose 5-phosphate (R01056, EC 5.3.1.6). Catalysed by ribose 5-phosphate isomerase A: PCC21_036810; ribose 5-phosphate isomerase B: PCC21_007680.
Step 6: D-Ribose 5-phosphate + D-Xylulose 5-phosphate <=> Sedoheptulose 7-phosphate + D-Glyceraldehyde 3-phosphate. Sedoheptulose 7-phosphate + D-Glyceraldehyde 3-phosphate <=> D-Ribose 5-phosphate + D-Xylulose 5-phosphate (R01641, EC 2.2.1.1). Catalysed by transketolase: PCC21_007660, PCC21_021970, PCC21_021980, PCC21_024690, PCC21_024700, PCC21_036890.
Step 7: Sedoheptulose 7-phosphate + D-Glyceraldehyde 3-phosphate <=> D-Erythrose 4-phosphate + D-Fructose 6-phosphate (R08575, EC 2.2.1.2). Catalysed by transaldolase: PCC21_007670, PCC21_036600.
Step 8: D-Erythrose 4-phosphate + D-Xylulose 5-phosphate <=> D-Fructose 6-phosphate + D-Glyceraldehyde 3-phosphate. D-Fructose 6-phosphate + D-Glyceraldehyde 3-phosphate <=> D-Erythrose 4-phosphate + D-Xylulose 5-phosphate (R01067, EC 2.2.1.1). Catalysed by transketolase: PCC21_007660, PCC21_021970, PCC21_021980, PCC21_024690, PCC21_024700, PCC21_036890.
Step 9: D-Fructose 6-phosphate <=> alpha-D-Glucose 6-phosphate. alpha-D-Glucose 6-phosphate <=> D-Fructose 6-phosphate (R13199, EC 5.3.1.9). Catalysed by glucose-6-phosphate isomerase: PCC21_037570.
Step 10: alpha-D-Glucose 6-phosphate <=> beta-D-Glucose 6-phosphate (R02739, EC 5.1.3.15, 5.3.1.9). Catalysed by glucose-6-phosphate 1-epimerase: PCC21_020250; glucose-6-phosphate isomerase: PCC21_037570.

## Reaction sequence 7
Step 1: Pyruvate <=> (S)-2-Acetolactate. (S)-2-Acetolactate + CO2 <=> 2 Pyruvate (R00226, EC 2.2.1.6). Catalysed by acetolactate synthase I/II/III large subunit: PCC21_006500, PCC21_036000, PCC21_036220, PCC21_040120; acetolactate synthase I/III small subunit: PCC21_035990, PCC21_036230; acetolactate synthase II small subunit: PCC21_040110.
Step 2: (S)-2-Acetolactate <=> 3-Hydroxy-3-methyl-2-oxobutanoic acid (R05071, EC 1.1.1.86). Catalysed by ketol-acid reductoisomerase: PCC21_040000.
Step 3: 3-Hydroxy-3-methyl-2-oxobutanoic acid => (R)-2,3-Dihydroxy-3-methylbutanoate. (R)-2,3-Dihydroxy-3-methylbutanoate + NADP+ <=> 3-Hydroxy-3-methyl-2-oxobutanoic acid + NADPH + H+ (R04440, EC 1.1.1.86). Catalysed by ketol-acid reductoisomerase: PCC21_040000.
Alternative to steps 2-3: (S)-2-Acetolactate => (R)-2,3-Dihydroxy-3-methylbutanoate. (R)-2,3-Dihydroxy-3-methylbutanoate + NADP+ <=> (S)-2-Acetolactate + NADPH + H+ (R04439, EC 1.1.1.86). Catalysed by ketol-acid reductoisomerase: PCC21_040000.
Step 4: (R)-2,3-Dihydroxy-3-methylbutanoate <=> 3-Methyl-2-oxobutanoic acid. (R)-2,3-Dihydroxy-3-methylbutanoate <=> 3-Methyl-2-oxobutanoic acid + H2O (R04441, EC 4.2.1.9). Catalysed by dihydroxy-acid dehydratase: PCC21_040090.
Step 5: 3-Methyl-2-oxobutanoic acid <=> L-Valine. L-Valine + 2-Oxoglutarate <=> 3-Methyl-2-oxobutanoic acid + L-Glutamate (R01214, EC 2.6.1.42). Catalysed by branched-chain amino acid aminotransferase: PCC21_027620, PCC21_040100.
Step 6: New starting compound: 2-Oxobutanoate <=> (S)-2-Aceto-2-hydroxybutanoate. Pyruvate + 2-Oxobutanoate <=> (S)-2-Aceto-2-hydroxybutanoate + CO2 (R08648, EC 2.2.1.6). Catalysed by acetolactate synthase I/II/III large subunit: PCC21_006500, PCC21_036000, PCC21_036220, PCC21_040120; acetolactate synthase I/III small subunit: PCC21_035990, PCC21_036230; acetolactate synthase II small subunit: PCC21_040110.
Step 7: (S)-2-Aceto-2-hydroxybutanoate <=> (R)-3-Hydroxy-3-methyl-2-oxopentanoate (R05069, EC 1.1.1.86). Catalysed by ketol-acid reductoisomerase: PCC21_040000.
Step 8: (R)-3-Hydroxy-3-methyl-2-oxopentanoate => (R)-2,3-Dihydroxy-3-methylpentanoate. (R)-2,3-Dihydroxy-3-methylpentanoate + NADP+ <=> (R)-3-Hydroxy-3-methyl-2-oxopentanoate + NADPH + H+ (R05068, EC 1.1.1.86). Catalysed by ketol-acid reductoisomerase: PCC21_040000.
Step 9: (R)-2,3-Dihydroxy-3-methylpentanoate <=> (S)-3-Methyl-2-oxopentanoic acid. (R)-2,3-Dihydroxy-3-methylpentanoate <=> (S)-3-Methyl-2-oxopentanoic acid + H2O (R05070, EC 4.2.1.9). Catalysed by dihydroxy-acid dehydratase: PCC21_040090.
Step 10: (S)-3-Methyl-2-oxopentanoic acid <=> L-Isoleucine. L-Isoleucine + 2-Oxoglutarate <=> (S)-3-Methyl-2-oxopentanoic acid + L-Glutamate (R02199, EC 2.6.1.42). Catalysed by branched-chain amino acid aminotransferase: PCC21_027620, PCC21_040100.

## Reaction sequence 8 (genes listed for only part of it)
Step 1: L-Methionine <=> S-Adenosyl-L-methionine. Orthophosphate + Diphosphate + S-Adenosyl-L-methionine <=> ATP + L-Methionine + H2O (R00177, EC 2.5.1.6). Catalysed by S-adenosylmethionine synthetase: PCC21_036940.
Step 2: S-Adenosyl-L-methionine <=> S-Adenosylmethioninamine. S-Adenosyl-L-methionine + H+ <=> S-Adenosylmethioninamine + CO2 (R00178, EC 4.1.1.50). Catalysed by S-adenosylmethionine decarboxylase: PCC21_031650.
Step 3: S-Adenosylmethioninamine <=> 5'-Methylthioadenosine. S-Adenosylmethioninamine + Putrescine <=> 5'-Methylthioadenosine + Spermidine (R01920, EC 2.5.1.16). Catalysed by spermidine synthase: PCC21_031640.
Step 4: 5'-Methylthioadenosine <=> 5-Methylthio-D-ribose. 5'-Methylthioadenosine + H2O <=> Adenine + 5-Methylthio-D-ribose (R01401, EC 3.2.2.9). Catalysed by adenosylhomocysteine nucleosidase: PCC21_031340.
Step 5: 5-Methylthio-D-ribose <=> S-Methyl-5-thio-D-ribose 1-phosphate. ATP + 5-Methylthio-D-ribose <=> ADP + S-Methyl-5-thio-D-ribose 1-phosphate (R04143, EC 2.7.1.100). Catalysed by 5-methylthioribose kinase: PCC21_032940.
Alternative to steps 4-5: 5'-Methylthioadenosine <=> S-Methyl-5-thio-D-ribose 1-phosphate. 5'-Methylthioadenosine + Orthophosphate <=> Adenine + S-Methyl-5-thio-D-ribose 1-phosphate (R01402, EC 2.4.2.28). Catalysed by purine-nucleoside/S-methyl-5'-thioadenosine phosphorylase / adenosine deaminase: PCC21_031780.
Step 6: S-Methyl-5-thio-D-ribose 1-phosphate <=> S-Methyl-5-thio-D-ribulose 1-phosphate (R04420, EC 5.3.1.23). Catalysed by methylthioribose-1-phosphate isomerase: PCC21_032950.
Step 7: S-Methyl-5-thio-D-ribulose 1-phosphate <=> 2,3-Diketo-5-methylthiopentyl-1-phosphate. S-Methyl-5-thio-D-ribulose 1-phosphate <=> 2,3-Diketo-5-methylthiopentyl-1-phosphate + H2O (R07392, EC 4.2.1.109). Catalysed by methylthioribulose-1-phosphate dehydratase: PCC21_033060.
Step 8: 2,3-Diketo-5-methylthiopentyl-1-phosphate <=> 2-Hydroxy-3-keto-5-methylthiopentenyl-1-phosphate. Reaction R07393. No gene is listed for this step.
Step 9: 2-Hydroxy-3-keto-5-methylthiopentenyl-1-phosphate <=> 1,2-Dihydroxy-5-(methylthio)pent-1-en-3-one. Reaction R07394. No gene is listed for this step.
Alternative to steps 8-9: 2,3-Diketo-5-methylthiopentyl-1-phosphate <=> 1,2-Dihydroxy-5-(methylthio)pent-1-en-3-one. 2,3-Diketo-5-methylthiopentyl-1-phosphate + H2O <=> 1,2-Dihydroxy-5-(methylthio)pent-1-en-3-one + Orthophosphate (R07395, EC 3.1.3.77). Catalysed by enolase-phosphatase E1: PCC21_033050.
Step 10: 1,2-Dihydroxy-5-(methylthio)pent-1-en-3-one <=> 4-Methylthio-2-oxobutanoic acid. 1,2-Dihydroxy-5-(methylthio)pent-1-en-3-one + Oxygen <=> 4-Methylthio-2-oxobutanoic acid + Formate (R07364, EC 1.13.11.54). Catalysed by 1,2-dihydroxy-3-keto-5-methylthiopentene dioxygenase: PCC21_027930, PCC21_033040.
Step 11: 4-Methylthio-2-oxobutanoic acid <=> L-Methionine. 4-Methylthio-2-oxobutanoic acid + L-Glutamate <=> L-Methionine + 2-Oxoglutarate (R07396, EC 2.6.1.57). Catalysed by aromatic-amino-acid transaminase: PCC21_034940.

## Reaction sequence 9
Step 1: L-Glutamate <=> L-Glutamyl-tRNA(Glu). tRNA(Glu) + L-Glutamate + ATP <=> L-Glutamyl-tRNA(Glu) + Diphosphate + AMP (R05578, EC 6.1.1.17). Catalysed by glutamyl-tRNA synthetase: PCC21_031220.
Step 2: L-Glutamyl-tRNA(Glu) <=> (S)-4-Amino-5-oxopentanoate. L-Glutamyl-tRNA(Glu) + NADPH + H+ <=> (S)-4-Amino-5-oxopentanoate + tRNA(Glu) + NADP+ (R04109, EC 1.2.1.70). Catalysed by glutamyl-tRNA reductase: PCC21_021570.
Step 3: (S)-4-Amino-5-oxopentanoate <=> 5-Aminolevulinate. 5-Aminolevulinate <=> (S)-4-Amino-5-oxopentanoate (R02272, EC 5.4.3.8). Catalysed by glutamate-1-semialdehyde 2,1-aminomutase: PCC21_031380.
Step 4: 5-Aminolevulinate <=> Porphobilinogen. 2 5-Aminolevulinate <=> Porphobilinogen + 2 H2O (R00036, EC 4.2.1.24). Catalysed by porphobilinogen synthase: PCC21_001890.
Step 5: Porphobilinogen <=> Hydroxymethylbilane. 4 Porphobilinogen + H2O <=> Hydroxymethylbilane + 4 Ammonia (R00084, EC 2.5.1.61). Catalysed by hydroxymethylbilane synthase: PCC21_039660.
Step 6: Hydroxymethylbilane <=> Uroporphyrinogen III. Hydroxymethylbilane <=> Uroporphyrinogen III + H2O (R03165, EC 4.2.1.75). Catalysed by uroporphyrinogen-III synthase: PCC21_039670.
Step 7: Uroporphyrinogen III <=> Coproporphyrinogen III. Uroporphyrinogen III <=> Coproporphyrinogen III + 4 CO2 (R03197, EC 4.1.1.37). Catalysed by uroporphyrinogen decarboxylase: PCC21_002250.
Step 8: Coproporphyrinogen III <=> Protoporphyrinogen IX. Coproporphyrinogen III + Oxygen <=> Protoporphyrinogen IX + 2 CO2 + 2 H2O (R03220, EC 1.3.3.3). Catalysed by coproporphyrinogen III oxidase: PCC21_007790. Alternatively: Coproporphyrinogen III + 2 S-Adenosyl-L-methionine <=> Protoporphyrinogen IX + 2 CO2 + 2 L-Methionine + 2 5'-Deoxyadenosine (R06895, EC 1.3.98.3). Catalysed by oxygen-independent coproporphyrinogen III oxidase: PCC21_000110.
Step 9: Protoporphyrinogen IX <=> Protoporphyrin. Protoporphyrinogen IX + 3 Quinone <=> Protoporphyrin + 3 Hydroquinone (R09489, EC 1.3.5.3). Catalysed by menaquinone-dependent protoporphyrinogen oxidase: PCC21_001990.
Step 10: Protoporphyrin <=> Heme. Protoporphyrin + Fe2+ <=> Heme + 2 H+ (R00310, EC 4.98.1.1). Catalysed by protoporphyrin/coproporphyrin ferrochelatase: PCC21_011140.

## Reaction sequence 10
Step 1: 5-Phospho-alpha-D-ribose 1-diphosphate <=> 1-(5-Phospho-D-ribosyl)-ATP. 1-(5-Phospho-D-ribosyl)-ATP + Diphosphate <=> ATP + 5-Phospho-alpha-D-ribose 1-diphosphate (R01071, EC 2.4.2.17). Catalysed by ATP phosphoribosyltransferase: PCC21_017520.
Step 2: 1-(5-Phospho-D-ribosyl)-ATP <=> Phosphoribosyl-AMP. 1-(5-Phospho-D-ribosyl)-ATP + H2O <=> Phosphoribosyl-AMP + Diphosphate (R04035, EC 3.6.1.31). Catalysed by phosphoribosyl-AMP cyclohydrolase / phosphoribosyl-ATP pyrophosphohydrolase: PCC21_017450.
Step 3: Phosphoribosyl-AMP <=> 5-(5-Phospho-D-ribosylaminoformimino)-1-(5-phosphoribosyl)-imidazole-4-carboxamide. Phosphoribosyl-AMP + H2O <=> 5-(5-Phospho-D-ribosylaminoformimino)-1-(5-phosphoribosyl)-imidazole-4-carboxamide (R04037, EC 3.5.4.19). Catalysed by phosphoribosyl-AMP cyclohydrolase / phosphoribosyl-ATP pyrophosphohydrolase: PCC21_017450.
Step 4: 5-(5-Phospho-D-ribosylaminoformimino)-1-(5-phosphoribosyl)-imidazole-4-carboxamide <=> N-(5'-Phospho-D-1'-ribulosylformimino)-5-amino-1-(5''-phospho-D-ribosyl)-4-imidazolecarboxamide (R04640, EC 5.3.1.16). Catalysed by phosphoribosylformimino-5-aminoimidazole carboxamide ribotide isomerase: PCC21_017470.
Step 5: N-(5'-Phospho-D-1'-ribulosylformimino)-5-amino-1-(5''-phospho-D-ribosyl)-4-imidazolecarboxamide <=> D-erythro-1-(Imidazol-4-yl)glycerol 3-phosphate. N-(5'-Phospho-D-1'-ribulosylformimino)-5-amino-1-(5''-phospho-D-ribosyl)-4-imidazolecarboxamide + L-Glutamine <=> D-erythro-1-(Imidazol-4-yl)glycerol 3-phosphate + 1-(5'-Phosphoribosyl)-5-amino-4-imidazolecarboxamide + L-Glutamate (R04558, EC 4.3.2.10). Catalysed by imidazole glycerol-phosphate synthase subunit HisF: PCC21_017460; imidazole glycerol-phosphate synthase subunit HisH: PCC21_017480.
Step 6: D-erythro-1-(Imidazol-4-yl)glycerol 3-phosphate <=> 3-(Imidazol-4-yl)-2-oxopropyl phosphate. D-erythro-1-(Imidazol-4-yl)glycerol 3-phosphate <=> 3-(Imidazol-4-yl)-2-oxopropyl phosphate + H2O (R03457, EC 4.2.1.19). Catalysed by imidazoleglycerol-phosphate dehydratase / histidinol-phosphatase: PCC21_017490.
Step 7: 3-(Imidazol-4-yl)-2-oxopropyl phosphate <=> L-Histidinol phosphate. L-Histidinol phosphate + 2-Oxoglutarate <=> 3-(Imidazol-4-yl)-2-oxopropyl phosphate + L-Glutamate (R03243, EC 2.6.1.9). Catalysed by histidinol-phosphate aminotransferase: PCC21_017500, PCC21_021100.
Step 8: L-Histidinol phosphate <=> L-Histidinol. L-Histidinol phosphate + H2O <=> L-Histidinol + Orthophosphate (R03013, EC 3.1.3.15). Catalysed by imidazoleglycerol-phosphate dehydratase / histidinol-phosphatase: PCC21_017490; histidinol-phosphatase: PCC21_022160.
Step 9: L-Histidinol <=> L-Histidinal. L-Histidinol + NAD+ <=> L-Histidinal + NADH + H+ (R03012, EC 1.1.1.23). Catalysed by histidinol dehydrogenase: PCC21_017510.
Step 10: L-Histidinal <=> L-Histidine. L-Histidinal + H2O + NAD+ <=> L-Histidine + NADH + H+ (R01163, EC 1.1.1.23). Catalysed by histidinol dehydrogenase: PCC21_017510.

## Reaction sequence 11
Step 1: UDP-N-acetyl-alpha-D-glucosamine <=> UDP-3-O-(3-hydroxytetradecanoyl)-N-acetylglucosamine. (3R)-3-Hydroxytetradecanoyl-[acyl-carrier protein] + UDP-N-acetyl-alpha-D-glucosamine <=> Acyl-carrier protein + UDP-3-O-(3-hydroxytetradecanoyl)-N-acetylglucosamine (R04567, EC 2.3.1.129). Catalysed by UDP-N-acetylglucosamine acyltransferase: PCC21_009860.
Step 2: UDP-3-O-(3-hydroxytetradecanoyl)-N-acetylglucosamine <=> UDP-3-O-(3-hydroxytetradecanoyl)-D-glucosamine. UDP-3-O-(3-hydroxytetradecanoyl)-N-acetylglucosamine + H2O <=> UDP-3-O-(3-hydroxytetradecanoyl)-D-glucosamine + Acetate (R04587, EC 3.5.1.108). Catalysed by UDP-3-O-[3-hydroxymyristoyl] N-acetylglucosamine deacetylase: PCC21_035810.
Step 3: UDP-3-O-(3-hydroxytetradecanoyl)-D-glucosamine <=> UDP-2,3-bis(3-hydroxytetradecanoyl)glucosamine. UDP-3-O-(3-hydroxytetradecanoyl)-D-glucosamine + (3R)-3-Hydroxytetradecanoyl-[acyl-carrier protein] <=> UDP-2,3-bis(3-hydroxytetradecanoyl)glucosamine + Acyl-carrier protein (R04550, EC 2.3.1.191). Catalysed by UDP-3-O-[3-hydroxymyristoyl] glucosamine N-acyltransferase: PCC21_009840.
Step 4: UDP-2,3-bis(3-hydroxytetradecanoyl)glucosamine <=> Lipid X. UDP-2,3-bis(3-hydroxytetradecanoyl)glucosamine + H2O <=> UMP + Lipid X (R04549, EC 3.6.1.54). Catalysed by UDP-2,3-diacylglucosamine hydrolase: PCC21_029740.
Step 5: UDP-2,3-bis(3-hydroxytetradecanoyl)glucosamine + Lipid X <=> Lipid A disaccharide. UDP-2,3-bis(3-hydroxytetradecanoyl)glucosamine + Lipid X <=> UDP + Lipid A disaccharide (R04606, EC 2.4.1.182). Catalysed by lipid-A-disaccharide synthase: PCC21_009870.
Step 6: Lipid A disaccharide <=> 2,3,2'3'-Tetrakis(3-hydroxytetradecanoyl)-D-glucosaminyl-1,6-beta-D-glucosamine 1,4'-bisphosphate. ATP + Lipid A disaccharide <=> ADP + 2,3,2'3'-Tetrakis(3-hydroxytetradecanoyl)-D-glucosaminyl-1,6-beta-D-glucosamine 1,4'-bisphosphate (R04657, EC 2.7.1.130). Catalysed by tetraacyldisaccharide 4'-kinase: PCC21_017770.
Step 7: 2,3,2'3'-Tetrakis(3-hydroxytetradecanoyl)-D-glucosaminyl-1,6-beta-D-glucosamine 1,4'-bisphosphate <=> 3-Deoxy-D-manno-octulosonyl-lipid IV(A). 2,3,2'3'-Tetrakis(3-hydroxytetradecanoyl)-D-glucosaminyl-1,6-beta-D-glucosamine 1,4'-bisphosphate + CMP-3-deoxy-D-manno-octulosonate <=> 3-Deoxy-D-manno-octulosonyl-lipid IV(A) + CMP (R04658, EC 2.4.99.12). Catalysed by 3-deoxy-D-manno-octulosonic-acid transferase: PCC21_001480.
Step 8: 3-Deoxy-D-manno-octulosonyl-lipid IV(A) <=> KDO2-lipid IVA. 3-Deoxy-D-manno-octulosonyl-lipid IV(A) + CMP-3-deoxy-D-manno-octulosonate <=> KDO2-lipid IVA + CMP (R05074, EC 2.4.99.13). Catalysed by 3-deoxy-D-manno-octulosonic-acid transferase: PCC21_001480.
Step 9: KDO2-lipid IVA <=> Lauroyl-KDO2-lipid IV(A). Dodecanoyl-[acyl-carrier protein] + KDO2-lipid IVA <=> Lauroyl-KDO2-lipid IV(A) + Acyl-carrier protein (R05146, EC 2.3.1.241). Catalysed by Kdo2-lipid IVA lauroyltransferase/acyltransferase: PCC21_026300.
Step 10: Lauroyl-KDO2-lipid IV(A) <=> KDO2-lipid A. Tetradecanoyl-[acp] + Lauroyl-KDO2-lipid IV(A) <=> KDO2-lipid A + Acyl-carrier protein (R05075, EC 2.3.1.243). Catalysed by lauroyl-Kdo2-lipid IVA myristoyltransferase: PCC21_018360.

## Reaction sequence 12
Step 1: alpha-D-Glucose <=> alpha-D-Glucose 6-phosphate. ATP + alpha-D-Glucose <=> ADP + alpha-D-Glucose 6-phosphate (R01786, EC 2.7.1.2). Catalysed by glucokinase: PCC21_013110.
Step 2: alpha-D-Glucose 6-phosphate <=> D-Fructose 6-phosphate. Reaction R13199 (PCC21_037570), as in step 9 of reaction sequence 6.
Step 3: D-Fructose 6-phosphate <=> D-Fructose 1,6-bisphosphate. ATP + D-Fructose 6-phosphate <=> ADP + D-Fructose 1,6-bisphosphate (R00756, EC 2.7.1.11). Catalysed by 6-phosphofructokinase 1: PCC21_020170, PCC21_040690.
Step 4: D-Fructose 1,6-bisphosphate <=> Glycerone phosphate + D-Glyceraldehyde 3-phosphate (R01068, EC 4.1.2.13). Catalysed by fructose-bisphosphate aldolase, class II: PCC21_003370, PCC21_003380, PCC21_036860.
Step 5: Glycerone phosphate <=> D-Glyceraldehyde 3-phosphate. D-Glyceraldehyde 3-phosphate <=> Glycerone phosphate (R01015, EC 5.3.1.1). Catalysed by triosephosphate isomerase (TIM): PCC21_007720, PCC21_040560.
Step 6: D-Glyceraldehyde 3-phosphate <=> 3-Phospho-D-glyceroyl phosphate. D-Glyceraldehyde 3-phosphate + Orthophosphate + NAD+ <=> 3-Phospho-D-glyceroyl phosphate + NADH + H+ (R01061, EC 1.2.1.12). Catalysed by glyceraldehyde 3-phosphate dehydrogenase (phosphorylating): PCC21_020260.
Step 7: 3-Phospho-D-glyceroyl phosphate <=> 3-Phospho-D-glycerate. ATP + 3-Phospho-D-glycerate <=> ADP + 3-Phospho-D-glyceroyl phosphate (R01512, EC 2.7.2.3). Catalysed by phosphoglycerate kinase: PCC21_036870.
Step 8: 3-Phospho-D-glycerate <=> 2-Phospho-D-glycerate. 2-Phospho-D-glycerate <=> 3-Phospho-D-glycerate (R01518, EC 5.4.2.11). Catalysed by 2,3-bisphosphoglycerate-dependent phosphoglycerate mutase: PCC21_012910; 2,3-bisphosphoglycerate-dependent phosphoglycerate mutase: PCC21_036700.
Step 9: 2-Phospho-D-glycerate <=> Phosphoenolpyruvate. 2-Phospho-D-glycerate <=> Phosphoenolpyruvate + H2O (R00658, EC 4.2.1.11). Catalysed by enolase 1/2/3: PCC21_033900.
Step 10: Phosphoenolpyruvate <=> Pyruvate. ATP + Pyruvate <=> ADP + Phosphoenolpyruvate (R00200, EC 2.7.1.40). Catalysed by pyruvate kinase: PCC21_018370, PCC21_025500.

## Reaction sequence 13
Step 1: L-Aspartate <=> 4-Phospho-L-aspartate. ATP + L-Aspartate <=> ADP + 4-Phospho-L-aspartate (R00480, EC 2.7.2.4). Catalysed by aspartate kinase: PCC21_037580; bifunctional aspartokinase / homoserine dehydrogenase 1: PCC21_036640; bifunctional aspartokinase / homoserine dehydrogenase 2: PCC21_040340.
Step 2: 4-Phospho-L-aspartate <=> L-Aspartate 4-semialdehyde. L-Aspartate 4-semialdehyde + Orthophosphate + NADP+ <=> 4-Phospho-L-aspartate + NADPH + H+ (R02291, EC 1.2.1.11). Catalysed by aspartate-semialdehyde dehydrogenase: PCC21_039320.
Step 3: L-Aspartate 4-semialdehyde <=> (2S,4S)-4-Hydroxy-2,3,4,5-tetrahydrodipicolinate. L-Aspartate 4-semialdehyde + Pyruvate <=> (2S,4S)-4-Hydroxy-2,3,4,5-tetrahydrodipicolinate + H2O (R10147, EC 4.3.3.7). Catalysed by 4-hydroxy-tetrahydrodipicolinate synthase: PCC21_009450, PCC21_011700, PCC21_035320, PCC21_041900.
Step 4: (2S,4S)-4-Hydroxy-2,3,4,5-tetrahydrodipicolinate <=> 2,3,4,5-Tetrahydrodipicolinate. 2,3,4,5-Tetrahydrodipicolinate + NAD+ + H2O <=> (2S,4S)-4-Hydroxy-2,3,4,5-tetrahydrodipicolinate + NADH + H+ (R04198, EC 1.17.1.8). Catalysed by 4-hydroxy-tetrahydrodipicolinate reductase: PCC21_036450. Alternatively: 2,3,4,5-Tetrahydrodipicolinate + NADP+ + H2O <=> (2S,4S)-4-Hydroxy-2,3,4,5-tetrahydrodipicolinate + NADPH + H+ (R04199, EC 1.17.1.8). Catalysed by 4-hydroxy-tetrahydrodipicolinate reductase: PCC21_036450.
Step 5: 2,3,4,5-Tetrahydrodipicolinate <=> N-Succinyl-2-L-amino-6-oxoheptanedioate. Succinyl-CoA + 2,3,4,5-Tetrahydrodipicolinate + H2O <=> CoA + N-Succinyl-2-L-amino-6-oxoheptanedioate (R04365, EC 2.3.1.117). Catalysed by 2,3,4,5-tetrahydropyridine-2,6-dicarboxylate N-succinyltransferase: PCC21_009710.
Step 6: N-Succinyl-2-L-amino-6-oxoheptanedioate <=> N-Succinyl-LL-2,6-diaminoheptanedioate. N-Succinyl-LL-2,6-diaminoheptanedioate + 2-Oxoglutarate <=> N-Succinyl-2-L-amino-6-oxoheptanedioate + L-Glutamate (R04475, EC 2.6.1.17). Catalysed by acetylornithine/N-succinyldiaminopimelate aminotransferase: PCC21_038450.
Step 7: N-Succinyl-LL-2,6-diaminoheptanedioate <=> LL-2,6-Diaminoheptanedioate. N-Succinyl-LL-2,6-diaminoheptanedioate + H2O <=> Succinate + LL-2,6-Diaminoheptanedioate (R02734, EC 3.5.1.18). Catalysed by succinyl-diaminopimelate desuccinylase: PCC21_011930.
Step 8: LL-2,6-Diaminoheptanedioate <=> meso-2,6-Diaminoheptanedioate (R02735, EC 5.1.1.7). Catalysed by diaminopimelate epimerase: PCC21_039610.
Step 9: meso-2,6-Diaminoheptanedioate <=> L-Lysine. meso-2,6-Diaminoheptanedioate <=> L-Lysine + CO2 (R00451, EC 4.1.1.20). Catalysed by diaminopimelate decarboxylase: PCC21_034760, PCC21_038960.

## Reaction sequence 14 (genes listed for only part of it)
Step 1: L-Aspartate <=> 4-Phospho-L-aspartate. Reaction R00480 (PCC21_037580, PCC21_036640, PCC21_040340), as in step 1 of reaction sequence 13.
Step 2: 4-Phospho-L-aspartate <=> L-Aspartate 4-semialdehyde. Reaction R02291 (PCC21_039320), as in step 2 of reaction sequence 13.
Step 3: L-Aspartate 4-semialdehyde <=> L-Homoserine. L-Homoserine + NAD+ <=> L-Aspartate 4-semialdehyde + NADH + H+ (R01773, EC 1.1.1.3). Catalysed by bifunctional aspartokinase / homoserine dehydrogenase 1: PCC21_036640; bifunctional aspartokinase / homoserine dehydrogenase 2: PCC21_040340. Alternatively: L-Homoserine + NADP+ <=> L-Aspartate 4-semialdehyde + NADPH + H+ (R01775, EC 1.1.1.3). Catalysed by bifunctional aspartokinase / homoserine dehydrogenase 1: PCC21_036640; bifunctional aspartokinase / homoserine dehydrogenase 2: PCC21_040340.
Step 4: L-Homoserine <=> O-Succinyl-L-homoserine. Succinyl-CoA + L-Homoserine <=> CoA + O-Succinyl-L-homoserine (R01777, EC 2.3.1.46). Catalysed by homoserine O-acetyltransferase/O-succinyltransferase: PCC21_003970; homoserine O-succinyltransferase/O-acetyltransferase: PCC21_037700.
Step 5: O-Succinyl-L-homoserine <=> L-Cystathionine. O-Succinyl-L-homoserine + L-Cysteine <=> L-Cystathionine + Succinate (R03260, EC 2.5.1.48). Catalysed by cystathionine gamma-synthase: PCC21_040350.
Step 6: From the product of step 3: L-Homoserine <=> O-Phospho-L-homoserine. ATP + L-Homoserine <=> ADP + O-Phospho-L-homoserine (R01771, EC 2.7.1.39). Catalysed by homoserine kinase: PCC21_036630.
Step 7: O-Phospho-L-homoserine <=> L-Cystathionine. Reaction R13363. No gene is listed for this step.
Step 8: L-Cystathionine <=> L-Homocysteine. L-Cystathionine + H2O <=> L-Homocysteine + Ammonia + Pyruvate (R01286, EC 4.4.1.13). Catalysed by cysteine-S-conjugate beta-lyase: PCC21_003560.
Step 9: L-Homocysteine <=> L-Methionine. 5-Methyltetrahydrofolate + L-Homocysteine <=> Tetrahydrofolate + L-Methionine (R00946, EC 2.1.1.13). Catalysed by 5-methyltetrahydrofolate--homocysteine methyltransferase: PCC21_037650. Alternatively: 5-Methyltetrahydropteroyltri-L-glutamate + L-Homocysteine <=> Tetrahydropteroyltri-L-glutamate + L-Methionine (R04405, EC 2.1.1.14). Catalysed by 5-methyltetrahydropteroyltriglutamate--homocysteine methyltransferase: PCC21_001670, PCC21_014840.

## Reaction sequence 15
Step 1: Malonyl-[acyl-carrier protein] <=> Malonyl-[acp] methyl ester. S-Adenosyl-L-methionine + Malonyl-[acyl-carrier protein] <=> S-Adenosyl-L-homocysteine + Malonyl-[acp] methyl ester (R09543, EC 2.1.1.197). Catalysed by malonyl-CoA O-methyltransferase: PCC21_015290.
Step 2: Malonyl-[acp] methyl ester <=> 3-Ketoglutaryl-[acp] methyl ester. Malonyl-[acp] methyl ester + Malonyl-[acyl-carrier protein] <=> 3-Ketoglutaryl-[acp] methyl ester + CO2 + Acyl-carrier protein (R10115, EC 2.3.1.179, 2.3.1.41). Catalysed by 3-oxoacyl-[acyl-carrier-protein] synthase I: PCC21_028750; 3-oxoacyl-[acyl-carrier-protein] synthase II: PCC21_026100.
Step 3: 3-Ketoglutaryl-[acp] methyl ester <=> 3-Hydroxyglutaryl-[acp] methyl ester. 3-Ketoglutaryl-[acp] methyl ester + NADPH + H+ <=> 3-Hydroxyglutaryl-[acp] methyl ester + NADP+ (R10116, EC 1.1.1.100). Catalysed by 3-oxoacyl-[acyl-carrier protein] reductase: PCC21_026120.
Step 4: 3-Hydroxyglutaryl-[acp] methyl ester <=> Enoylglutaryl-[acp] methyl ester. 3-Hydroxyglutaryl-[acp] methyl ester <=> Enoylglutaryl-[acp] methyl ester + H2O (R10117, EC 4.2.1.59). Catalysed by 3-hydroxyacyl-[acyl-carrier-protein] dehydratase: PCC21_009850.
Step 5: Enoylglutaryl-[acp] methyl ester <=> Glutaryl-[acp] methyl ester. Enoylglutaryl-[acp] methyl ester + NADPH + H+ <=> Glutaryl-[acp] methyl ester + NADP+ (R10118, EC 1.3.1.10). Catalysed by enoyl-[acyl-carrier protein] reductase I: PCC21_024480.
Step 6: Glutaryl-[acp] methyl ester <=> 3-Ketopimeloyl-[acp] methyl ester. Glutaryl-[acp] methyl ester + Malonyl-[acyl-carrier protein] <=> 3-Ketopimeloyl-[acp] methyl ester + CO2 + Acyl-carrier protein (R10119, EC 2.3.1.179, 2.3.1.41). Catalysed by 3-oxoacyl-[acyl-carrier-protein] synthase I: PCC21_028750; 3-oxoacyl-[acyl-carrier-protein] synthase II: PCC21_026100.
Step 7: 3-Ketopimeloyl-[acp] methyl ester <=> 3-Hydroxypimeloyl-[acp] methyl ester. 3-Ketopimeloyl-[acp] methyl ester + NADPH + H+ <=> 3-Hydroxypimeloyl-[acp] methyl ester + NADP+ (R10120, EC 1.1.1.100). Catalysed by 3-oxoacyl-[acyl-carrier protein] reductase: PCC21_026120.
Step 8: 3-Hydroxypimeloyl-[acp] methyl ester <=> Enoylpimeloyl-[acp] methyl ester. 3-Hydroxypimeloyl-[acp] methyl ester <=> Enoylpimeloyl-[acp] methyl ester + H2O (R10121, EC 4.2.1.59). Catalysed by 3-hydroxyacyl-[acyl-carrier-protein] dehydratase: PCC21_009850.
Step 9: Enoylpimeloyl-[acp] methyl ester <=> Pimeloyl-[acyl-carrier protein] methyl ester. Enoylpimeloyl-[acp] methyl ester + NADPH + H+ <=> Pimeloyl-[acyl-carrier protein] methyl ester + NADP+ (R10122, EC 1.3.1.10). Catalysed by enoyl-[acyl-carrier protein] reductase I: PCC21_024480.
Step 10: Pimeloyl-[acyl-carrier protein] methyl ester <=> Pimeloyl-[acyl-carrier protein]. Pimeloyl-[acyl-carrier protein] methyl ester + H2O <=> Pimeloyl-[acyl-carrier protein] + Methanol (R09725, EC 3.1.1.85). Catalysed by pimeloyl-[acyl-carrier protein] methyl ester esterase: PCC21_039160.

## Reaction sequence 16
Step 1: GTP <=> 2,5-Diamino-6-(5-phospho-D-ribosylamino)pyrimidin-4(3H)-one. GTP + 4 H2O <=> Formate + 2,5-Diamino-6-(5-phospho-D-ribosylamino)pyrimidin-4(3H)-one + 2 Orthophosphate (R00425, EC 3.5.4.25). Catalysed by GTP cyclohydrolase II: PCC21_024760.
Step 2: 2,5-Diamino-6-(5-phospho-D-ribosylamino)pyrimidin-4(3H)-one <=> 5-Amino-6-(5'-phosphoribosylamino)uracil. 2,5-Diamino-6-(5-phospho-D-ribosylamino)pyrimidin-4(3H)-one + H2O <=> 5-Amino-6-(5'-phosphoribosylamino)uracil + Ammonia (R03459, EC 3.5.4.26). Catalysed by diaminohydroxyphosphoribosylaminopyrimidine deaminase / 5-amino-6-(5-phosphoribosylamino)uracil reductase: PCC21_010580.

The pathway described above: Metabolic pathways - Pectobacterium carotovorum subsp. carotovorum PCC21
KEGG pathway pcc01100
